iPB890 (Fxe/biomodels): Fluorobenzoate degradation
Organism: an organism or community that the file does not name
5 reactions and 4 genes.

1. 2-fluorobenzoate,NADH:oxygen oxidoreductase (1,2-hydroxylating) (R08101), EC 1.14.12.10
   Oxygen + H+ + NADH + 2-Fluorobenzoate => NAD+ + 6-Fluorocyclohexadiene-cis,cis-1,2-diol-1-carboxylate  (cytoplasm)
   Genes: PST1667 and PST1668 and PST1669

2. 3-fluorobenzoate,NADH:oxygen oxidoreductase (1,2-hydroxylating) (R08109), EC 1.14.12.10
   Oxygen + H+ + NADH + 3-Fluorobenzoate => NAD+ + 5-Fluorocyclohexadiene-cis,cis-1,2-diol-1-carboxylate  (cytoplasm)
   Genes: PST1667 and PST1668 and PST1669

3. 5-Fluorocyclohexadiene-cis,cis-1,2-diol-1-carboxylate:NAD+oxidoreductase (decarboxylating) (R08112), EC 1.3.1.25
   NAD+ + 5-Fluorocyclohexadiene-cis,cis-1,2-diol-1-carboxylate <=> CO2 + H+ + NADH + 4-Fluorocatechol  (cytoplasm)
   Genes: PST1670

4. 4-fluorocyclohexadiene-cis,cis-1,2-diol-1-carboxylate:NAD+oxidoreductase (decarboxylating) (R08113), EC 1.3.1.25
   NAD+ + 4-Fluorocyclohexadiene-cis,cis-1,2-diol-1-carboxylate <=> CO2 + H+ + NADH + 4-Fluorocatechol  (cytoplasm)
   Genes: PST1670

5. 4-fluorobenzoate,NADH:oxygen oxidoreductase (1,2-hydroxylating) (R08110), EC 1.14.12.10
   Oxygen + H+ + NADH + 4-Fluorobenzoate => NAD+ + 4-Fluorocyclohexadiene-cis,cis-1,2-diol-1-carboxylate  (cytoplasm)
   Genes: PST1667 and PST1668 and PST1669

Genes: PST1667, PST1668, PST1669, PST1670